Organism: Bos taurus
Category: Metabolic

## Summary
A triglyceride (TG, triacylglycerol, TAG, or triacylglyceride) is an ester derived from glycerol and three fatty acids. Triglycerides are the main constituents of body fat in humans and other animals, as well as vegetable fat. They are also present in the blood to enable the bidirectional transference of adipose fat and blood glucose from the liver, and are a major component of human skin oils (Wikipedia). De novo biosynthesis of triglycerides is also known as the phosphatidic acid pathway, and it is mainly associated with the liver and adipose tissue. All membrane-localized enzymes are coloured dark green in the image. First, dihydroxyacetone phosphate (or glycerone phosphate) from glycolysis is used by the cytosolic enzyme glycerol-3-phosphate dehydrogenase [NAD(+)] to synthesize sn-glycerol 3-phosphate. Second, the mitochondrial outer membrane enzyme glycerol-3-phosphate acyltransferase esterifies an acyl-group to the sn-1 position of sn-glycerol 3-phosphate to form 1-acyl-sn-glycerol 3-phosphate (lysophosphatidic acid or LPA). The next three steps are localized to the endoplasmic reticulum membrane. The enzyme 1-acyl-sn-glycerol-3-phosphate acyltransferase converts LPA into phosphatidic acid (1,2-diacyl-sn-glycerol 3-phosphate) by esterifying an acyl-group to the sn-2 position of the glycerol backbone. Next, magnesium-dependent phosphatidate phosphatase catalyzes the conversion of phosphatidic acid into diacylglycerol. Last, the enzyme diacylglycerol O-acyltransferase synthesizes triacylglycerol from diacylglycerol and a fatty acyl-CoA.

## Proteins
Glycerol-3-phosphate dehydrogenase [NAD(+)], cytoplasmic (GPD1, Q5EA88); Dihydroxyacetone phosphate acyltransferase (GNPAT, A4IF87); Lipin 1 (LPIN1, E1BPE8); Diacylglycerol O-acyltransferase 1 (DGAT1, Q8MK44); 1-acyl-sn-glycerol-3-phosphate acyltransferase alpha (AGPAT1, Q95JH2)

## Metabolites
Coenzyme A; DG(18:4(6Z,9Z,12Z,15Z)/20:3(5Z,8Z,11Z)/0:0); Dihydroxyacetone phosphate; Erucoyl-CoA; Glycerol 3-phosphate; Hydrogen Ion; LPA(18:4(6Z,9Z,12Z,15Z)/0:0); Meadoyl-CoA; NAD; NADH; PA(18:4(6Z,9Z,12Z,15Z)/20:3(5Z,8Z,11Z)); Phosphate; Stearidonoyl-CoA; TG(18:4(6Z,9Z,12Z,15Z)/20:3(5Z,8Z,11Z)/22:1(13Z)); Water

## Steps
1. NADH + Dihydroxyacetone phosphate + Hydrogen Ion => NAD + Glycerol 3-phosphate; catalyst: Glycerol-3-phosphate dehydrogenase [NAD(+)], cytoplasmic (GPD1)
2. Glycerol 3-phosphate + Stearidonoyl-CoA => Coenzyme A + LPA(18:4(6Z,9Z,12Z,15Z)/0:0); catalyst: Dihydroxyacetone phosphate acyltransferase (GNPAT)
3. Transport: LPA(18:4(6Z,9Z,12Z,15Z)/0:0) [Mitochondrial Outer Membrane] => LPA(18:4(6Z,9Z,12Z,15Z)/0:0) [Endoplasmic Reticulum Membrane]
4. LPA(18:4(6Z,9Z,12Z,15Z)/0:0) + Meadoyl-CoA => Coenzyme A + PA(18:4(6Z,9Z,12Z,15Z)/20:3(5Z,8Z,11Z)); catalyst: 1-acyl-sn-glycerol-3-phosphate acyltransferase alpha (AGPAT1)
5. Water + PA(18:4(6Z,9Z,12Z,15Z)/20:3(5Z,8Z,11Z)) => DG(18:4(6Z,9Z,12Z,15Z)/20:3(5Z,8Z,11Z)/0:0) + Phosphate; catalyst: Lipin 1 (LPIN1)
6. DG(18:4(6Z,9Z,12Z,15Z)/20:3(5Z,8Z,11Z)/0:0) + Erucoyl-CoA => Coenzyme A + TG(18:4(6Z,9Z,12Z,15Z)/20:3(5Z,8Z,11Z)/22:1(13Z)); catalyst: Diacylglycerol O-acyltransferase 1 (DGAT1)

## Linked pathways
Glycolysis via Dihydroxyacetone phosphate

## References
PMID 8944226

Pathway: De Novo Triacylglycerol Biosynthesis TG(18:4(6Z,9Z,12Z,15Z)/20:3(5Z,8Z,11Z)/22:1(13Z)) (SMP0076083, PW077099)